Carbohydrate Metabolism in an organism or community that the file does not name
Subsystem of SRR9219985.asm1 (Gibbons-Lab/2021_microbiome_course_data), a genome-scale metabolic model of an organism or community that the file does not name. It holds 10 reactions and 8 genes.
The model file names no subsystems; reactions are grouped by the subsystem or pathway that their identifiers have in BiGG, VMH, KEGG or MetaCyc, so a group may be only a fragment of its pathway.

1. 6-phospho-beta-galactosidase (6PGALSZ_1)
   H2O + Lactose-6-phosphate ⇌ D-Galactose 6-phosphate + Beta-D-Glucose  (cytosol)
   Genes: k141_40_27

2. ATP D-glucose 6-phosphotransferase (GLCBPP)
   ATP + Beta-D-Glucose → ADP + Beta D glucose 6 phosphate + H+  (cytosol)
   Genes: k141_260_47

3. Arbutin 6-phosphate glucohydrolase (AB6PGH_1)
   Arbutin 6-phosphate + H2O → Beta D glucose 6 phosphate + Hydroquinone  (cytosol)
   Genes: k141_71_60

4. Acetate CoA ligase AMP-forming (ACOAM)
   Acetate + ATP → Acetyl adenylate + Diphosphate  (cytosol)
   Genes: k141_210_189

5. Acetyl adenylate CoA ligase AMP-forming (AACLAM)
   Acetyl adenylate + CoA ⇌ Acetyl-CoA + AMP  (cytosol)
   Genes: k141_210_189

6. Hexokinase (D-glucose:ATP) (HEX1_1)
   ATP + D-Glucose → ADP + D-Glucose 6-phosphate + H+  (cytosol)
   Genes: k141_260_47

7. Hexokinase (D-fructose:ATP) (HEX7_1)
   ATP + D-Fructose → ADP + D-Fructose 6-phosphate + H+  (cytosol)
   Genes: k141_270_5

8. NAD synthase (nh3) (NADS1_1)
   ATP + Deamino-NAD+ + Ammonium → AMP + NAD+ + Diphosphate + H+  (cytosol)
   Genes: k141_210_126

9. Ribokinase reversible (RBK2)
   ATP + D-Ribose → ADP + Alpha-D-Ribose 5-phosphate + H+  (cytosol)
   Genes: k141_147_6

10. Tagatose-6-phosphate kinase (T6PK)
   ATP + D-Tagatose 6-phosphate → ADP + D-Tagatose 1,6-biphosphate + H+  (cytosol)
   Genes: k141_278_86

Genes: k141_40_27, k141_210_189, k141_71_60, k141_260_47, k141_270_5, k141_210_126, k141_147_6, k141_278_86